bin_022 (David-Lee86/min-com-choc): L-isoleucine biosynthesis I (from threonine)
Organism: an organism or community that the file does not name
7 reactions and 9 genes.

1. RXN-15122
   L-threonine => (2Z)-2-aminobut-2-enoate + H2O + H+  (cytosol)

2. RXN-15121
   (2Z)-2-aminobut-2-enoate => 2-iminobutanoate  (cytosol)

3. RXN-15123
   2-iminobutanoate + H2O + H+ => 2-oxobutanoate + ammonium  (cytosol)

4. 2-aceto-2-hydroxy-butyrate synthase (ACETOOHBUTSYN-RXN)
   H+ + pyruvate + 2-oxobutanoate => (S)-2-aceto-2-hydroxybutanoate + CO2  (cytosol)
   Genes: (bin_022_contig33_65631_66758_-) or (bin_022_contig33_64966_65634_-) or (bin_022_contig33_64438_64896_-)

5. ketol-acid reductoisomerase (2-Acetolactate) (ACETOOHBUTREDUCTOISOM-RXN)
   H+ + (S)-2-aceto-2-hydroxybutanoate + NADPH => (R)-2,3-dihydroxy-3-methylpentanoate + NADP+  (cytosol)
   Genes: (bin_022_contig33_63418_63936_-) or (bin_022_contig33_63824_64438_-)

6. 2,3-Dihydroxy-3-methylvalerate dehydratase (DIHYDROXYMETVALDEHYDRAT-RXN)
   (R)-2,3-dihydroxy-3-methylpentanoate => (3S)-3-methyl-2-oxopentanoate + H2O  (cytosol)
   Genes: (bin_022_contig111_45896_46345_-) or (bin_022_contig111_47116_47871_-) or (bin_022_contig111_46401_47111_-)

7. L-Isoleucine:2-oxoglutarate aminotransferase (BRANCHED-CHAINAMINOTRANSFERILEU-RXN)
   L-glutamate + (3S)-3-methyl-2-oxopentanoate => L-isoleucine + 2-oxoglutarate  (cytosol)
   Genes: bin_022_contig20_58594_59673_+